C_beijerinckii_791 (DriesClose/Validation-PaRMMoSaHN): glucosinolate biosynthesis from tyrosine
Organism: an organism or community that the file does not name
7 reactions and 7 genes.

1. L-Cysteine hydrogen-sulfide-lyase (deaminating; pyruvate-forming), EC 4.4.1.1, 4.2.1.15
   H2O + L-Cysteine → H+ + Pyruvate + NH3 + H2S  (cytosol)
   Genes: HFBJIN_01355 or HFBJIN_01360 or HFBJIN_03310 or HFBJIN_03375 or HFBJIN_03410 or HFBJIN_04290 or HFBJIN_18215
   KEGG R00782; MetaNetX MNXR96994

2. L-Cystine L-Cysteine-lyase (deaminating), EC 4.4.1.1, 4.2.1.15
   H2O + L-Cystine ⇌ Pyruvate + NH3 + Thiocysteine  (cytosol)
   Genes: HFBJIN_01355 or HFBJIN_01360 or HFBJIN_03310 or HFBJIN_03375 or HFBJIN_03410 or HFBJIN_04290 or HFBJIN_18215
   KEGG R02408; MetaNetX MNXR96943

3. Cystathionine L-homocysteine-lyase (deaminating), EC 4.4.1.13, 4.4.1.6, 4.4.1.8
   H2O + Cystathionine → Pyruvate + NH3 + Homocysteine  (cytosol)
   Genes: HFBJIN_01355 or HFBJIN_01360 or HFBJIN_03310 or HFBJIN_03410 or HFBJIN_04290

4. Selenocystathionine L-homocysteine-lyase (deaminating), EC 4.4.1.13, 4.4.1.6, 4.4.1.8
   H2O + Selenocystathionine → Pyruvate + NH3 + Selenohomocysteine  (cytosol)
   Genes: HFBJIN_01355 or HFBJIN_01360 or HFBJIN_03310 or HFBJIN_03410 or HFBJIN_04290
   KEGG R04941; MetaNetX MNXR104316

5. S-Alkyl-L-cysteine alkylthiol-lyase (deaminating), EC 4.4.1.13, 4.4.1.6, 4.4.1.8
   H2O + H+ + S-Alkyl-L-cysteine → Pyruvate + NH3 + Alkyl thiol  (cytosol)
   Genes: HFBJIN_01355 or HFBJIN_01360 or HFBJIN_03310 or HFBJIN_03410 or HFBJIN_04290
   KEGG R02953; MetaNetX MNXR107849

6. RS-CH2-CH(NH3+)COO- thiol-lyase (deaminating), EC 4.4.1.13, 4.4.1.6, 4.4.1.8
   H2O + H+ + S-Aryl-L-cysteine → Pyruvate + NH3 + RSH  (cytosol)
   Genes: HFBJIN_01355 or HFBJIN_01360 or HFBJIN_03310 or HFBJIN_03410 or HFBJIN_04290
   KEGG R03528; MetaNetX MNXR108231

7. L-cystathionine L-homocysteine-lyase (deaminating; pyruvate-forming), EC 4.4.1.13, 4.4.1.6, 4.4.1.8
   H2O + (2R)-2-azaniumyl-4-{[(2R)-2-azaniumyl-2-carboxylatoethyl]sulfanyl}butanoate → Pyruvate + NH3 + Homocysteine  (cytosol)
   Genes: HFBJIN_01355 or HFBJIN_01360 or HFBJIN_03310 or HFBJIN_03410 or HFBJIN_04290